A KEGG organism pathway
Organism: Sphingobacterium sp. CZ-2 (Prokaryotes > Bacteria > Bacteroidota > Sphingobacterium)
Genes are placed on KEGG's reference pathway by orthology. The organism may not use every step.

Reaction sequence 1
1. L-Glutamate => L-Glutamyl-tRNA(Glu). tRNA(Glu) + L-Glutamate + ATP <=> L-Glutamyl-tRNA(Glu) + Diphosphate + AMP (R05578, EC 6.1.1.17). Catalysed by glutamyl-tRNA synthetase: E3D81_01465.
2. L-Glutamyl-tRNA(Glu) => (S)-4-Amino-5-oxopentanoate. L-Glutamyl-tRNA(Glu) + NADPH + H+ <=> (S)-4-Amino-5-oxopentanoate + tRNA(Glu) + NADP+ (R04109, EC 1.2.1.70). Catalysed by glutamyl-tRNA reductase: hemA (E3D81_02970).
3. (S)-4-Amino-5-oxopentanoate => 5-Aminolevulinate. 5-Aminolevulinate <=> (S)-4-Amino-5-oxopentanoate (R02272, EC 5.4.3.8). Catalysed by glutamate-1-semialdehyde 2,1-aminomutase: hemL (E3D81_02395).
4. 5-Aminolevulinate => Porphobilinogen. 2 5-Aminolevulinate <=> Porphobilinogen + 2 H2O (R00036, EC 4.2.1.24). Catalysed by porphobilinogen synthase: hemB (E3D81_02980).
5. Porphobilinogen => Hydroxymethylbilane. 4 Porphobilinogen + H2O <=> Hydroxymethylbilane + 4 Ammonia (R00084, EC 2.5.1.61). Catalysed by hydroxymethylbilane synthase: hemC (E3D81_02975).
6. Hydroxymethylbilane => Uroporphyrinogen III. Hydroxymethylbilane <=> Uroporphyrinogen III + H2O (R03165, EC 4.2.1.75). Catalysed by uroporphyrinogen-III synthase: E3D81_14835.
7. Uroporphyrinogen III => Coproporphyrinogen III. Uroporphyrinogen III <=> Coproporphyrinogen III + 4 CO2 (R03197, EC 4.1.1.37). Catalysed by uroporphyrinogen decarboxylase: E3D81_09760.
8. Coproporphyrinogen III => Protoporphyrinogen IX. Coproporphyrinogen III + Oxygen <=> Protoporphyrinogen IX + 2 CO2 + 2 H2O (R03220, EC 1.3.3.3). Catalysed by coproporphyrinogen III oxidase: hemF (E3D81_13675). Alternatively: Coproporphyrinogen III + 2 S-Adenosyl-L-methionine <=> Protoporphyrinogen IX + 2 CO2 + 2 L-Methionine + 2 5'-Deoxyadenosine (R06895, EC 1.3.98.3). Catalysed by oxygen-independent coproporphyrinogen III oxidase: hemN (E3D81_11330).
9. Protoporphyrinogen IX => Protoporphyrin. Protoporphyrinogen IX + 3 Acceptor <=> Protoporphyrin + 3 Reduced acceptor (R12605, EC 1.3.99.-). Catalysed by protoporphyrinogen IX oxidase: hemJ (E3D81_09765).
10. Protoporphyrin => Heme. Protoporphyrin + Fe2+ <=> Heme + 2 H+ (R00310, EC 4.98.1.1). Catalysed by protoporphyrin/coproporphyrin ferrochelatase: E3D81_15555.

Reaction sequence 2 (genes listed for only part of it)
1. L-Glutamyl-tRNA(Glu) => (S)-4-Amino-5-oxopentanoate. Reaction R04109 (hemA), as in step 2 of reaction sequence 1.
2. (S)-4-Amino-5-oxopentanoate => 5-Aminolevulinate. Reaction R02272 (hemL), as in step 3 of reaction sequence 1.
3. 5-Aminolevulinate => Porphobilinogen. Reaction R00036 (hemB), as in step 4 of reaction sequence 1.
4. Porphobilinogen => Hydroxymethylbilane. Reaction R00084 (hemC), as in step 5 of reaction sequence 1.
5. Hydroxymethylbilane => Uroporphyrinogen III. Reaction R03165 (E3D81_14835), as in step 6 of reaction sequence 1.
6. Uroporphyrinogen III => Precorrin 2. 2 S-Adenosyl-L-methionine + Uroporphyrinogen III <=> 2 S-Adenosyl-L-homocysteine + Precorrin 2 (R03194, EC 2.1.1.107). Catalysed by uroporphyrin-III C-methyltransferase: cobA (E3D81_03670).
7. Precorrin 2 => Sirohydrochlorin. Precorrin 2 + NAD+ <=> Sirohydrochlorin + NADH + H+ (R03947, EC 1.3.1.76). Catalysed by precorrin-2 dehydrogenase: E3D81_03675.
8. Sirohydrochlorin => Siroheme. Reaction R02864. No gene is listed for this step.

Further reactions
- Coproporphyrin III => Fe-coproporphyrin III. Fe-coproporphyrin III + 2 H+ <=> Coproporphyrin III + Fe2+ (R11329, EC 4.99.1.9). Catalysed by protoporphyrin/coproporphyrin ferrochelatase: E3D81_15555.
- Uroporphyrinogen I => Coproporphyrinogen I. Uroporphyrinogen I <=> Coproporphyrinogen I + 4 CO2 (R04972, EC 4.1.1.37). Catalysed by uroporphyrinogen decarboxylase: E3D81_09760.
- Heme => Heme O. Heme + H2O + trans,trans-Farnesyl diphosphate <=> Heme O + Diphosphate (R07411, EC 2.5.1.141). Catalysed by heme o synthase: cyoE (E3D81_08235).
- Heme O => Heme A. Heme O + H2O + 2 Acceptor <=> Heme A + 2 Reduced acceptor (R07412, EC 1.17.99.9). Catalysed by heme a synthase: E3D81_08230.

Name of this pathway: Porphyrin metabolism - Sphingobacterium sp. CZ-2
KEGG pathway sphz00860
Class: Metabolism > Metabolism of cofactors and vitamins

Modules complete in this genome
- Heme biosynthesis, plants and bacteria, glutamate => heme (M00121)
